One subsystem of 1610491.6 (emmamglass/ProbioticsAndWomensHealth), a genome-scale metabolic model of Lampropedia cohaerens: 52 reactions and 55 genes.
The model file names no subsystems; reactions are grouped by the subsystem or pathway that their identifiers have in BiGG, VMH, KEGG or MetaCyc, so a group may be only a fragment of its pathway.
The model names genes by KEGG entries, such as vne:CFK40_00060. These are probably homologs, not this organism's own genes.

- dCMP + H2O -> Deoxycytidine + Phosphate in the cytosol. 5'-Nucleotidase (Dcmp) (EC 3.1.3.-, 3.1.3.5), encoded by vne:CFK40_00060 or glp:Glo7428_3943 or bln:Blon_2163 or mdv:C5Q96_06450 or acra:BSY15_2807 or acra:BSY15_2190.
- H2O + H+ + Deoxycytidine <-> NH3 + Deoxyuridine in the cytosol. Deoxycytidine aminohydrolase (EC 3.5.4.14, 3.5.4.5), encoded by dau:Daud_2046.
- ATP + Deoxyuridine <-> ADP + H+ + dUMP in the cytosol. ATP:deoxyuridine 5'-phosphotransferase (EC 2.7.1.21), no gene assigned.
- H2O + dUMP -> Deoxyuridine + Phosphate in the cytosol. 5'-Nucleotidase (Dump) (EC 3.1.3.5), encoded by vne:CFK40_00060 or glp:Glo7428_3943 or bln:Blon_2163 or mdv:C5Q96_06450 or acra:BSY15_2807 or acra:BSY15_2190.
- 5-10-Methylenetetrahydrofolate + dUMP -> dTMP + Dihydrofolate in the cytosol. 5,10-Methylenetetrahydrofolate:dUMP C-methyltransferase (EC 2.1.1.45), encoded by mela:C6568_02475.
- dTMP + H2O -> Phosphate + Thymidine in the cytosol. 5'-nucleotidase (dTMP) (EC 3.1.3.35, 3.1.3.5), encoded by vne:CFK40_00060 or glp:Glo7428_3943 or bln:Blon_2163 or mdv:C5Q96_06450 or acra:BSY15_2807 or acra:BSY15_2190.
- Thymidine + Phosphate <-> deoxyribose-1-phosphate + Thymine in the cytosol. Thymidine:Phosphate Deoxy-Alpha-D-Ribosyltransferase (EC 2.4.2.2, 2.4.2.4), encoded by ajs:Ajs_2742.
- 5-Methylcytosine + H2O + H+ <-> Thymine + NH3 in the cytosol. 5-Methylcytosine aminohydrolase (EC 3.5.4.1), encoded by aon:DEH84_13090.
- ATP + H+ + dTMP <-> dTDP + ADP in the cytosol. Thymidylate Kinase (EC 2.7.4.12, 2.7.4.13, 2.7.4.9), encoded by otk:C6570_11635.
- ATP + dTDP <-> ADP + TTP in the cytosol. Dtdp Phosphotransferase (EC 2.7.4.6), encoded by simp:C6571_13915.
- ATP + H+ + dUMP <-> ADP + dUDP in the cytosol. ATP:dUMP phosphotransferase (EC 2.7.4.4, 2.7.4.9), encoded by otk:C6570_11635.
- UDP + trdrd <-> dUDP + H2O + trdox in the cytosol. 2'-Deoxyuridine 5'-diphosphate:oxidized-thioredoxin (EC 1.17.4.1), encoded by pzi:CWO85_01355 or pacr:FXN63_23180 or gqu:AWC35_17080.
- ATP + dUDP <-> ADP + dUTP in the cytosol. Dudp Phosphotransferase (EC 2.7.4.6), encoded by simp:C6571_13915.
- dUTP + H2O -> dUMP + PPi + 2 H+ in the cytosol. Dutp Pyrophosphatase (EC 3.6.1.19, 3.6.1.23), encoded by rhy:RD110_10640 or ajs:Ajs_0922 or gct:GC56T3_0826.
- dCTP + H2O + H+ <-> NH3 + dUTP in the cytosol. Dctp Deaminase (EC 3.5.4.13), encoded by ctt:CtCNB1_3671.
- NADPH + H+ + trdox <-> NADP + trdrd in the cytosol. Thioredoxin Reductase (Nadph) (EC 1.6.4.5, 1.8.1.9), encoded by acio:EAG14_09680 or aon:DEH84_12805 or csta:CSTAT_08615 or sphi:TS85_22365 or rhq:IM25_10240 or goc:CXX93_12790 or mhad:B586_16720 or taci:TDSAC_0959 or miu:ABE85_23390 or ipo:Ilyop_2474.
- CDP + trdrd <-> dCDP + H2O + trdox in the cytosol. 2'-Deoxycytidine diphosphate:oxidized-thioredoxin 2'-oxidoreductase (EC 1.17.4.1), encoded by pzi:CWO85_01355 or pacr:FXN63_23180 or gqu:AWC35_17080.
- ATP + dCDP <-> ADP + dCTP in the cytosol. Dcdp Phosphotransferase (EC 2.7.4.6), encoded by simp:C6571_13915.
- 2',3'-Cyclic UMP + H2O <-> 3'-UMP + H+ in the cytosol. 2',3'-Cyclic UMP 3'-nucleotidohydrolase (EC 3.1.4.16), encoded by vne:CFK40_00060 or glp:Glo7428_3943.
- H2O + 3'-UMP -> Phosphate + Uridine in the cytosol. 3'-nucleotidase (3'-UMP) (EC 3.1.3.6), encoded by vne:CFK40_00060 or glp:Glo7428_3943.
- Uridine + Phosphate <-> Uracil + Ribose 1-phosphate in the cytosol. Uridine:Phosphate Alpha-D-Ribosyltransferase (EC 2.4.2.2, 2.4.2.3), encoded by ajs:Ajs_2742.
- Uracil + FMNH2 + O2 -> (2Z)-3-(carbamoylamino)prop-2-eneperoxoic acid + FMN in the cytosol. Uracil,Fmnh2:Oxygen Oxidoreductase (Uracil Hydroxylating, Ring-Opening) (EC 1.14.99.46), encoded by xyk:GT347_11520 or bja:blr3324 or pstt:CH92_21440 or psw:LK03_16050.
- H2O + (2Z)-3-(carbamoylamino)prop-2-eneperoxoic acid <-> (2Z)-3-aminoprop-2-eneperoxoic acid + H+ + Carbamate in the cytosol. (Z)-3-ureidoacrylate-peracid amidohydrolase (EC 3.5.1.-, 3.5.1.110), encoded by vpd:VAPA_1c50090.
- Uracil + PRPP -> PPi + H+ + UMP in the cytosol. UMP diphosphorylase (EC 2.4.2.9), encoded by dia:Dtpsy_1697 or mela:C6568_12270.
- H2O + UMP -> Phosphate + Uridine in the cytosol. Rxnqt-4150 (EC 3.1.3.5), encoded by vne:CFK40_00060 or glp:Glo7428_3943 or bln:Blon_2163 or mdv:C5Q96_06450 or acra:BSY15_2807 or acra:BSY15_2190.
- H2O + H+ + Cytidine <-> NH3 + Uridine in the cytosol. Cytidine Deaminase (EC 3.5.4.5), encoded by dau:Daud_2046.
- ATP + H+ + UMP <-> ADP + UDP in the cytosol. Ump Kinase (EC 2.7.4.14, 2.7.4.22, 2.7.4.4), encoded by adn:Alide_1466.
- NAD + Hydrouracil <-> NADH + H+ + Uracil in the cytosol. 5,6-Dihydrouracil:NAD+ oxidoreductase (EC 1.3.1.1), no gene assigned.
- Cytosine + Ribose 1-phosphate -> Cytidine + Phosphate in the cytosol. Cytidine:orthophosphate alpha-D-ribosyltransferase (EC 2.4.2.2), encoded by ajs:Ajs_2742.
- H2O + CMP -> Phosphate + Cytidine in the cytosol. Cytidine-5'-Monophosphate Phosphohydrolase (EC 3.1.3.5, 3.1.3.91), encoded by vne:CFK40_00060 or glp:Glo7428_3943 or bln:Blon_2163 or mdv:C5Q96_06450 or acra:BSY15_2807 or acra:BSY15_2190.
- 2',3'-Cyclic CMP + H2O <-> 3'-CMP + H+ in the cytosol. 2',3'-Cyclic CMP 3'-nucleotidohydrolase (EC 3.1.4.16), encoded by vne:CFK40_00060 or glp:Glo7428_3943.
- H2O + 3'-CMP -> Phosphate + Cytidine in the cytosol. 3'-nucleotidase (3'-cMP) (EC 3.1.3.6), encoded by vne:CFK40_00060 or glp:Glo7428_3943.
- H2O + 2 ATP + L-Glutamine + H2CO3 -> Carbamoylphosphate + 2 ADP + Phosphate + L-Glutamate + 2 H+ in the cytosol. CARBPSYN-RXN (EC 6.3.5.5), encoded by drg:H9K76_08635 or rhg:EXZ61_09160 or haxi:HAALTHF_04080n.
- L-Aspartate + Carbamoylphosphate -> Phosphate + H+ + N-Carbamoyl-L-aspartate in the cytosol. ASPCARBTRANS-RXN (EC 2.1.3.2), encoded by lim:L103DPR2_02555.
- N-Carbamoyl-L-aspartate + H+ <-> H2O + S-Dihydroorotate in the cytosol. Dihydroorotase (EC 3.5.2.3), encoded by acio:EAG14_17015 or mela:C6568_11555.
- S-Dihydroorotate + Chinone <-> Orotate + Quinol in the cytosol. (S)-dihydroorotate:quinone oxidoreductase (EC 1.3.5.2), encoded by aaa:Acav_2761.
- PPi + H+ + Orotidylic acid <-> PRPP + Orotate in the cytosol. OPRT (EC 2.4.2.10), encoded by adn:Alide_0371.
- Orotidylic acid + H+ -> CO2 + UMP in the cytosol. ODCase (EC 4.1.1.23), encoded by dia:Dtpsy_3403.
- Hydrouracil + H2O <-> H+ + 3-Ureidopropanoate in the cytosol. Dihydropyrimidinase (EC 3.5.2.2), encoded by xyk:GT347_11160.
- H2O + 2 H+ + 3-Ureidopropanoate -> CO2 + NH3 + beta-Alanine in the cytosol. Beta-ureidopropionase (EC 3.5.1.6), encoded by ppsl:BJP27_01925 or hpse:HPF_05305 or amon:H9L24_16390 or rbn:RBXJA2T_00395.
- Dihydrothymine + H2O <-> 3-Ureidoisobutyrate + H+ in the cytosol. 5,6-Dihydrothymine amidohydrolase (EC 3.5.2.2), encoded by xyk:GT347_11160.
- 3-Ureidoisobutyrate + H2O + 2 H+ -> L-3-Amino-isobutyrate + CO2 + NH3 in the cytosol. 3-Ureidoisobutyrate amidohydrolase (EC 3.5.1.6), encoded by ppsl:BJP27_01925 or hpse:HPF_05305 or amon:H9L24_16390 or rbn:RBXJA2T_00395.
- (2Z)-3-(carbamoylamino)prop-2-enoate + H2O -> (2Z)-3-aminoprop-2-enoate + H+ + Carbamate in the cytosol. Ureidoacrylate Amidohydrolase (EC 3.5.1.110), encoded by vpd:VAPA_1c50090.
- H2O + H+ + (2Z)-3-aminoprop-2-enoate <-> NH3 + 3-Oxopropanoate in the cytosol. R09983 (EC 3.5.1.-), encoded by vam:C4F17_21755.
- Hydracrylic acid + NADP <-> NADPH + H+ + 3-Oxopropanoate in the cytosol. 3-Hydroxypropionate:Nadp+ Oxidoreductase (EC 1.1.1.-, 1.1.1.298), encoded by blag:BLTE_01980.
- H2O + H+ + Cytosine -> NH3 + Uracil in the cytosol. Cytosine aminohydrolase (EC 3.5.4.1), encoded by aon:DEH84_13090.
- ATP + UDP <-> ADP + UTP in the cytosol. ATP:UDP phosphotransferase (EC 2.7.4.6), encoded by simp:C6571_13915.
- H2O + ATP + L-Glutamine + UTP -> ADP + Phosphate + L-Glutamate + CTP + 2 H+ in the cytosol. CTP synthase (EC 6.3.4.2), encoded by hhm:BN341_18130 or oto:ADJ79_00245.
- H2O + CTP + H+ <-> NH3 + UTP in the cytosol. CTP aminohydrolase (EC 3.5.4.13), encoded by ctt:CtCNB1_3671.
- ATP + NH3 + UTP -> ADP + Phosphate + CTP + 2 H+ in the cytosol. Utp:Ammonia Ligase (Adp-Forming) (EC 6.3.4.2), encoded by hhm:BN341_18130 or oto:ADJ79_00245.
- ATP + CDP <-> ADP + CTP in the cytosol. ATP:CDP phosphotransferase (EC 2.7.4.6), encoded by simp:C6571_13915.
- 2'-Deoxy-5-hydroxymethylcytidine-5'-diphosphate + ATP <-> 2'-Deoxy-5-hydroxymethylcytidine-5'-triphosphate + ADP in the cytosol. Atp:2'-Deoxy-5-Hydroxymethylcytidine-5'-Diphosphate Phosphotransferase (EC 2.7.4.6), encoded by simp:C6571_13915.

Subsystem: Pyrimidine metabolism